A KEGG organism pathway
Organism: Anoxybacillus sp. PDR2 (Prokaryotes > Bacteria > Bacilli > Anoxybacillus)
Genes are placed on KEGG's reference pathway by orthology. The organism may not use every step.

Reaction sequence 1
1. Acetyl-[acyl-carrier protein] + Malonyl-[acyl-carrier protein] => Acetoacetyl-[acp]. Acetyl-[acyl-carrier protein] + Malonyl-[acyl-carrier protein] <=> Acetoacetyl-[acp] + CO2 + Acyl-carrier protein (R04355, EC 2.3.1.179). Catalysed by 3-oxoacyl-[acyl-carrier-protein] synthase II: fabF (GRQ40_04210).
2. Acetoacetyl-[acp] => (3R)-3-Hydroxybutanoyl-[acyl-carrier protein]. (3R)-3-Hydroxybutanoyl-[acyl-carrier protein] + NADP+ <=> Acetoacetyl-[acp] + NADPH + H+ (R04533, EC 1.1.1.100). Catalysed by 3-oxoacyl-[acyl-carrier protein] reductase: GRQ40_05730, fabG (GRQ40_06520), GRQ40_07025, GRQ40_14615.
3. (3R)-3-Hydroxybutanoyl-[acyl-carrier protein] => But-2-enoyl-[acyl-carrier protein]. (3R)-3-Hydroxybutanoyl-[acyl-carrier protein] <=> But-2-enoyl-[acyl-carrier protein] + H2O (R04428, EC 4.2.1.59). Catalysed by 3-hydroxyacyl-[acyl-carrier-protein] dehydratase: fabZ (GRQ40_17455).
4. But-2-enoyl-[acyl-carrier protein] => Butyryl-[acp]. Butyryl-[acp] + NAD+ <=> But-2-enoyl-[acyl-carrier protein] + NADH + H+ (R04429, EC 1.3.1.9). Catalysed by enoyl-[acyl-carrier protein] reductase I: fabI (GRQ40_04350). Alternatively: Butyryl-[acp] + NADP+ <=> But-2-enoyl-[acyl-carrier protein] + NADPH + H+ (R04430, EC 1.3.1.10, 1.3.1.104). Catalysed by enoyl-[acyl-carrier protein] reductase I: fabI; enoyl-[acyl-carrier protein] reductase III: fabL (GRQ40_02945).
5. Butyryl-[acp] + Malonyl-[acyl-carrier protein] => 3-Oxohexanoyl-[acp]. Butyryl-[acp] + Malonyl-[acyl-carrier protein] <=> 3-Oxohexanoyl-[acp] + CO2 + Acyl-carrier protein (R04952, EC 2.3.1.179). Catalysed by 3-oxoacyl-[acyl-carrier-protein] synthase II: fabF.
6. 3-Oxohexanoyl-[acp] => (3R)-3-Hydroxyhexanoyl-[acyl-carrier protein]. (3R)-3-Hydroxyhexanoyl-[acyl-carrier protein] + NADP+ <=> 3-Oxohexanoyl-[acp] + NADPH + H+ (R04953, EC 1.1.1.100). Catalysed by 3-oxoacyl-[acyl-carrier protein] reductase: GRQ40_05730, fabG, GRQ40_07025, GRQ40_14615.
7. (3R)-3-Hydroxyhexanoyl-[acyl-carrier protein] => trans-Hex-2-enoyl-[acp]. (3R)-3-Hydroxyhexanoyl-[acyl-carrier protein] <=> trans-Hex-2-enoyl-[acp] + H2O (R04954, EC 4.2.1.59). Catalysed by 3-hydroxyacyl-[acyl-carrier-protein] dehydratase: fabZ.
8. trans-Hex-2-enoyl-[acp] => Hexanoyl-[acp]. Hexanoyl-[acp] + NAD+ <=> trans-Hex-2-enoyl-[acp] + NADH + H+ (R04955, EC 1.3.1.9). Catalysed by enoyl-[acyl-carrier protein] reductase I: fabI. Alternatively: Hexanoyl-[acp] + NADP+ <=> trans-Hex-2-enoyl-[acp] + NADPH + H+ (R04956, EC 1.3.1.10, 1.3.1.104). Catalysed by enoyl-[acyl-carrier protein] reductase I: fabI; enoyl-[acyl-carrier protein] reductase III: fabL.
9. Hexanoyl-[acp] + Malonyl-[acyl-carrier protein] => 3-Oxooctanoyl-[acp]. Hexanoyl-[acp] + Malonyl-[acyl-carrier protein] <=> 3-Oxooctanoyl-[acp] + CO2 + Acyl-carrier protein (R04957, EC 2.3.1.179). Catalysed by 3-oxoacyl-[acyl-carrier-protein] synthase II: fabF.
10. 3-Oxooctanoyl-[acp] => (3R)-3-Hydroxyoctanoyl-[acyl-carrier protein]. (3R)-3-Hydroxyoctanoyl-[acyl-carrier protein] + NADP+ <=> 3-Oxooctanoyl-[acp] + NADPH + H+ (R04536, EC 1.1.1.100). Catalysed by 3-oxoacyl-[acyl-carrier protein] reductase: GRQ40_05730, fabG, GRQ40_07025, GRQ40_14615.
11. (3R)-3-Hydroxyoctanoyl-[acyl-carrier protein] => trans-Oct-2-enoyl-[acp]. (3R)-3-Hydroxyoctanoyl-[acyl-carrier protein] <=> trans-Oct-2-enoyl-[acp] + H2O (R04537, EC 4.2.1.59). Catalysed by 3-hydroxyacyl-[acyl-carrier-protein] dehydratase: fabZ.
12. trans-Oct-2-enoyl-[acp] => Octanoyl-[acp]. Octanoyl-[acp] + NAD+ <=> trans-Oct-2-enoyl-[acp] + NADH + H+ (R04958, EC 1.3.1.9). Catalysed by enoyl-[acyl-carrier protein] reductase I: fabI. Alternatively: Octanoyl-[acp] + NADP+ <=> trans-Oct-2-enoyl-[acp] + NADPH + H+ (R04959, EC 1.3.1.10, 1.3.1.104). Catalysed by enoyl-[acyl-carrier protein] reductase I: fabI; enoyl-[acyl-carrier protein] reductase III: fabL.
13. Octanoyl-[acp] + Malonyl-[acyl-carrier protein] => 3-Oxodecanoyl-[acp]. Octanoyl-[acp] + Malonyl-[acyl-carrier protein] <=> 3-Oxodecanoyl-[acp] + CO2 + Acyl-carrier protein (R04960, EC 2.3.1.179). Catalysed by 3-oxoacyl-[acyl-carrier-protein] synthase II: fabF.
14. 3-Oxodecanoyl-[acp] => (3R)-3-Hydroxydecanoyl-[acyl-carrier protein]. (3R)-3-Hydroxydecanoyl-[acyl-carrier protein] + NADP+ <=> 3-Oxodecanoyl-[acp] + NADPH (R04534, EC 1.1.1.100). Catalysed by 3-oxoacyl-[acyl-carrier protein] reductase: GRQ40_05730, fabG, GRQ40_07025, GRQ40_14615.
15. (3R)-3-Hydroxydecanoyl-[acyl-carrier protein] => trans-Dec-2-enoyl-[acp]. (3R)-3-Hydroxydecanoyl-[acyl-carrier protein] <=> trans-Dec-2-enoyl-[acp] + H2O (R04535, EC 4.2.1.59). Catalysed by 3-hydroxyacyl-[acyl-carrier-protein] dehydratase: fabZ.
16. trans-Dec-2-enoyl-[acp] => Decanoyl-[acp]. Decanoyl-[acp] + NAD+ <=> trans-Dec-2-enoyl-[acp] + NADH + H+ (R04961, EC 1.3.1.9). Catalysed by enoyl-[acyl-carrier protein] reductase I: fabI. Alternatively: Decanoyl-[acp] + NADP+ <=> trans-Dec-2-enoyl-[acp] + NADPH + H+ (R04962, EC 1.3.1.10, 1.3.1.104). Catalysed by enoyl-[acyl-carrier protein] reductase I: fabI; enoyl-[acyl-carrier protein] reductase III: fabL.
17. Decanoyl-[acp] + Malonyl-[acyl-carrier protein] => 3-Oxododecanoyl-[acp]. Decanoyl-[acp] + Malonyl-[acyl-carrier protein] <=> 3-Oxododecanoyl-[acp] + CO2 + Acyl-carrier protein (R04963, EC 2.3.1.179). Catalysed by 3-oxoacyl-[acyl-carrier-protein] synthase II: fabF.
18. 3-Oxododecanoyl-[acp] => (3R)-3-Hydroxydodecanoyl-[acyl-carrier protein]. (3R)-3-Hydroxydodecanoyl-[acyl-carrier protein] + NADP+ <=> 3-Oxododecanoyl-[acp] + NADPH + H+ (R04964, EC 1.1.1.100). Catalysed by 3-oxoacyl-[acyl-carrier protein] reductase: GRQ40_05730, fabG, GRQ40_07025, GRQ40_14615.
19. (3R)-3-Hydroxydodecanoyl-[acyl-carrier protein] => trans-Dodec-2-enoyl-[acp]. (3R)-3-Hydroxydodecanoyl-[acyl-carrier protein] <=> trans-Dodec-2-enoyl-[acp] + H2O (R04965, EC 4.2.1.59). Catalysed by 3-hydroxyacyl-[acyl-carrier-protein] dehydratase: fabZ.
20. trans-Dodec-2-enoyl-[acp] => Dodecanoyl-[acyl-carrier protein]. Dodecanoyl-[acyl-carrier protein] + NAD+ <=> trans-Dodec-2-enoyl-[acp] + NADH + H+ (R04724, EC 1.3.1.9). Catalysed by enoyl-[acyl-carrier protein] reductase I: fabI. Alternatively: Dodecanoyl-[acyl-carrier protein] + NADP+ <=> trans-Dodec-2-enoyl-[acp] + NADPH + H+ (R04725, EC 1.3.1.10, 1.3.1.104). Catalysed by enoyl-[acyl-carrier protein] reductase I: fabI; enoyl-[acyl-carrier protein] reductase III: fabL.
21. Dodecanoyl-[acyl-carrier protein] + Malonyl-[acyl-carrier protein] => 3-Oxotetradecanoyl-[acp]. Dodecanoyl-[acyl-carrier protein] + Malonyl-[acyl-carrier protein] <=> 3-Oxotetradecanoyl-[acp] + CO2 + Acyl-carrier protein (R04726, EC 2.3.1.179). Catalysed by 3-oxoacyl-[acyl-carrier-protein] synthase II: fabF.
22. 3-Oxotetradecanoyl-[acp] => (3R)-3-Hydroxytetradecanoyl-[acyl-carrier protein]. (3R)-3-Hydroxytetradecanoyl-[acyl-carrier protein] + NADP+ <=> 3-Oxotetradecanoyl-[acp] + NADPH + H+ (R04566, EC 1.1.1.100). Catalysed by 3-oxoacyl-[acyl-carrier protein] reductase: GRQ40_05730, fabG, GRQ40_07025, GRQ40_14615.
23. (3R)-3-Hydroxytetradecanoyl-[acyl-carrier protein] => trans-Tetradec-2-enoyl-[acp]. (3R)-3-Hydroxytetradecanoyl-[acyl-carrier protein] <=> trans-Tetradec-2-enoyl-[acp] + H2O (R04568, EC 4.2.1.59). Catalysed by 3-hydroxyacyl-[acyl-carrier-protein] dehydratase: fabZ.
24. trans-Tetradec-2-enoyl-[acp] => Tetradecanoyl-[acp]. Tetradecanoyl-[acp] + NAD+ <=> trans-Tetradec-2-enoyl-[acp] + NADH + H+ (R04966, EC 1.3.1.9). Catalysed by enoyl-[acyl-carrier protein] reductase I: fabI. Alternatively: Tetradecanoyl-[acp] + NADP+ <=> trans-Tetradec-2-enoyl-[acp] + NADPH + H+ (R04967, EC 1.3.1.10, 1.3.1.104). Catalysed by enoyl-[acyl-carrier protein] reductase I: fabI; enoyl-[acyl-carrier protein] reductase III: fabL.
25. Tetradecanoyl-[acp] + Malonyl-[acyl-carrier protein] => 3-Oxohexadecanoyl-[acp]. Tetradecanoyl-[acp] + Malonyl-[acyl-carrier protein] <=> 3-Oxohexadecanoyl-[acp] + CO2 + Acyl-carrier protein (R04968, EC 2.3.1.179). Catalysed by 3-oxoacyl-[acyl-carrier-protein] synthase II: fabF.
26. 3-Oxohexadecanoyl-[acp] => (3R)-3-Hydroxypalmitoyl-[acyl-carrier protein]. (3R)-3-Hydroxypalmitoyl-[acyl-carrier protein] + NADP+ <=> 3-Oxohexadecanoyl-[acp] + NADPH + H+ (R04543, EC 1.1.1.100). Catalysed by 3-oxoacyl-[acyl-carrier protein] reductase: GRQ40_05730, fabG, GRQ40_07025, GRQ40_14615.
27. (3R)-3-Hydroxypalmitoyl-[acyl-carrier protein] => trans-Hexadec-2-enoyl-[acp]. (3R)-3-Hydroxypalmitoyl-[acyl-carrier protein] <=> trans-Hexadec-2-enoyl-[acp] + H2O (R04544, EC 4.2.1.59). Catalysed by 3-hydroxyacyl-[acyl-carrier-protein] dehydratase: fabZ.
28. trans-Hexadec-2-enoyl-[acp] => Hexadecanoyl-[acp]. Hexadecanoyl-[acp] + NAD+ <=> trans-Hexadec-2-enoyl-[acp] + NADH + H+ (R04969, EC 1.3.1.9). Catalysed by enoyl-[acyl-carrier protein] reductase I: fabI. Alternatively: Hexadecanoyl-[acp] + NADP+ <=> trans-Hexadec-2-enoyl-[acp] + NADPH + H+ (R04970, EC 1.3.1.10, 1.3.1.104). Catalysed by enoyl-[acyl-carrier protein] reductase I: fabI; enoyl-[acyl-carrier protein] reductase III: fabL.

Reaction sequence 2
1. Palmitoyl-CoA => trans-Hexadec-2-enoyl-CoA. Palmitoyl-CoA + FAD <=> trans-Hexadec-2-enoyl-CoA + FADH2 (R01279, EC 1.3.8.7). Catalysed by acyl-CoA dehydrogenase: GRQ40_07265.
2. trans-Hexadec-2-enoyl-CoA <=> (S)-3-Hydroxyhexadecanoyl-CoA. (S)-3-Hydroxyhexadecanoyl-CoA <=> trans-Hexadec-2-enoyl-CoA + H2O (R04738, EC 4.2.1.17). Catalysed by enoyl-CoA hydratase: GRQ40_10645; enoyl-CoA hydratase: GRQ40_14300.
3. (S)-3-Hydroxyhexadecanoyl-CoA <=> 3-Oxopalmitoyl-CoA. (S)-3-Hydroxyhexadecanoyl-CoA + NAD+ <=> 3-Oxopalmitoyl-CoA + NADH + H+ (R04737, EC 1.1.1.35). Catalysed by 3-hydroxyacyl-CoA dehydrogenase: GRQ40_15820.
4. 3-Oxopalmitoyl-CoA <=> Tetradecanoyl-CoA + Acetyl-CoA. Tetradecanoyl-CoA + Acetyl-CoA <=> CoA + 3-Oxopalmitoyl-CoA (R03991, EC 2.3.1.16). Catalysed by acetyl-CoA acyltransferase: GRQ40_07285, GRQ40_15815.
5. Tetradecanoyl-CoA => trans-Tetradec-2-enoyl-CoA. Tetradecanoyl-CoA + FAD <=> trans-Tetradec-2-enoyl-CoA + FADH2 (R03990, EC 1.3.8.7). Catalysed by acyl-CoA dehydrogenase: GRQ40_07265.
6. trans-Tetradec-2-enoyl-CoA <=> (S)-3-Hydroxytetradecanoyl-CoA. (S)-3-Hydroxytetradecanoyl-CoA <=> trans-Tetradec-2-enoyl-CoA + H2O (R04740, EC 4.2.1.17). Catalysed by enoyl-CoA hydratase: GRQ40_10645; enoyl-CoA hydratase: GRQ40_14300.
7. (S)-3-Hydroxytetradecanoyl-CoA <=> 3-Oxotetradecanoyl-CoA. (S)-3-Hydroxytetradecanoyl-CoA + NAD+ <=> 3-Oxotetradecanoyl-CoA + NADH (R04739, EC 1.1.1.35). Catalysed by 3-hydroxyacyl-CoA dehydrogenase: GRQ40_15820.
8. 3-Oxotetradecanoyl-CoA <=> Lauroyl-CoA + Acetyl-CoA. Lauroyl-CoA + Acetyl-CoA <=> CoA + 3-Oxotetradecanoyl-CoA (R03858, EC 2.3.1.16). Catalysed by acetyl-CoA acyltransferase: GRQ40_07285, GRQ40_15815.
9. Lauroyl-CoA => 2-trans-Dodecenoyl-CoA. Lauroyl-CoA + FAD <=> 2-trans-Dodecenoyl-CoA + FADH2 (R03857, EC 1.3.8.7). Catalysed by acyl-CoA dehydrogenase: GRQ40_07265.
10. 2-trans-Dodecenoyl-CoA <=> (S)-3-Hydroxydodecanoyl-CoA. (S)-3-Hydroxydodecanoyl-CoA <=> 2-trans-Dodecenoyl-CoA + H2O (R04170, EC 4.2.1.17). Catalysed by enoyl-CoA hydratase: GRQ40_10645; enoyl-CoA hydratase: GRQ40_14300.
11. (S)-3-Hydroxydodecanoyl-CoA <=> 3-Oxododecanoyl-CoA. (S)-3-Hydroxydodecanoyl-CoA + NAD+ <=> 3-Oxododecanoyl-CoA + NADH + H+ (R04741, EC 1.1.1.35). Catalysed by 3-hydroxyacyl-CoA dehydrogenase: GRQ40_15820.
12. 3-Oxododecanoyl-CoA <=> Decanoyl-CoA + Acetyl-CoA. Decanoyl-CoA + Acetyl-CoA <=> CoA + 3-Oxododecanoyl-CoA (R04742, EC 2.3.1.16). Catalysed by acetyl-CoA acyltransferase: GRQ40_07285, GRQ40_15815.
13. Decanoyl-CoA => trans-Dec-2-enoyl-CoA. Decanoyl-CoA + FAD <=> trans-Dec-2-enoyl-CoA + FADH2 (R04754, EC 1.3.8.7). Catalysed by acyl-CoA dehydrogenase: GRQ40_07265.
14. trans-Dec-2-enoyl-CoA <=> (S)-Hydroxydecanoyl-CoA. (S)-Hydroxydecanoyl-CoA <=> trans-Dec-2-enoyl-CoA + H2O (R04744, EC 4.2.1.17). Catalysed by enoyl-CoA hydratase: GRQ40_10645; enoyl-CoA hydratase: GRQ40_14300.
15. (S)-Hydroxydecanoyl-CoA <=> 3-Oxodecanoyl-CoA. (S)-Hydroxydecanoyl-CoA + NAD+ <=> 3-Oxodecanoyl-CoA + NADH + H+ (R04743, EC 1.1.1.35). Catalysed by 3-hydroxyacyl-CoA dehydrogenase: GRQ40_15820.
16. 3-Oxodecanoyl-CoA <=> Octanoyl-CoA + Acetyl-CoA. Octanoyl-CoA + Acetyl-CoA <=> CoA + 3-Oxodecanoyl-CoA (R03778, EC 2.3.1.16). Catalysed by acetyl-CoA acyltransferase: GRQ40_07285, GRQ40_15815.
17. Octanoyl-CoA => trans-Oct-2-enoyl-CoA. Octanoyl-CoA + FAD <=> trans-Oct-2-enoyl-CoA + FADH2 (R03777, EC 1.3.8.7). Catalysed by acyl-CoA dehydrogenase: GRQ40_07265.
18. trans-Oct-2-enoyl-CoA <=> (S)-3-Hydroxyoctanoyl-CoA. (S)-3-Hydroxyoctanoyl-CoA <=> trans-Oct-2-enoyl-CoA + H2O (R04746, EC 4.2.1.17). Catalysed by enoyl-CoA hydratase: GRQ40_10645; enoyl-CoA hydratase: GRQ40_14300.
19. (S)-3-Hydroxyoctanoyl-CoA <=> 3-Oxooctanoyl-CoA. (S)-3-Hydroxyoctanoyl-CoA + NAD+ <=> 3-Oxooctanoyl-CoA + NADH + H+ (R04745, EC 1.1.1.35). Catalysed by 3-hydroxyacyl-CoA dehydrogenase: GRQ40_15820.
20. 3-Oxooctanoyl-CoA <=> Hexanoyl-CoA + Acetyl-CoA. Hexanoyl-CoA + Acetyl-CoA <=> CoA + 3-Oxooctanoyl-CoA (R04747, EC 2.3.1.16). Catalysed by acetyl-CoA acyltransferase: GRQ40_07285, GRQ40_15815.
21. Hexanoyl-CoA => trans-Hex-2-enoyl-CoA. Hexanoyl-CoA + FAD <=> trans-Hex-2-enoyl-CoA + FADH2 (R04751, EC 1.3.8.1, 1.3.8.7). Catalysed by butyryl-CoA dehydrogenase: GRQ40_17770; acyl-CoA dehydrogenase: GRQ40_07265.
22. trans-Hex-2-enoyl-CoA <=> (S)-Hydroxyhexanoyl-CoA. (S)-Hydroxyhexanoyl-CoA <=> trans-Hex-2-enoyl-CoA + H2O (R04749, EC 4.2.1.17). Catalysed by enoyl-CoA hydratase: GRQ40_10645.
23. (S)-Hydroxyhexanoyl-CoA <=> 3-Oxohexanoyl-CoA. (S)-Hydroxyhexanoyl-CoA + NAD+ <=> 3-Oxohexanoyl-CoA + NADH + H+ (R04748, EC 1.1.1.35). Catalysed by 3-hydroxyacyl-CoA dehydrogenase: GRQ40_15820.
24. 3-Oxohexanoyl-CoA <=> Butanoyl-CoA + Acetyl-CoA. Acetyl-CoA + Butanoyl-CoA <=> CoA + 3-Oxohexanoyl-CoA (R01177, EC 2.3.1.16, 2.3.1.9). Catalysed by acetyl-CoA C-acetyltransferase: GRQ40_17785; acetyl-CoA acyltransferase: GRQ40_07285, GRQ40_15815.
25. Butanoyl-CoA <=> Crotonoyl-CoA. Butanoyl-CoA + FAD <=> FADH2 + Crotonoyl-CoA (R01175, EC 1.3.8.1, 1.3.8.7). Catalysed by butyryl-CoA dehydrogenase: GRQ40_17770; acyl-CoA dehydrogenase: GRQ40_07265.
26. Crotonoyl-CoA <=> (S)-3-Hydroxybutanoyl-CoA. (S)-3-Hydroxybutanoyl-CoA <=> Crotonoyl-CoA + H2O (R03026, EC 4.2.1.17). Catalysed by enoyl-CoA hydratase: GRQ40_10645; enoyl-CoA hydratase: GRQ40_14300.
27. (S)-3-Hydroxybutanoyl-CoA <=> Acetoacetyl-CoA. (S)-3-Hydroxybutanoyl-CoA + NAD+ <=> Acetoacetyl-CoA + NADH + H+ (R01975, EC 1.1.1.35). Catalysed by 3-hydroxyacyl-CoA dehydrogenase: GRQ40_15820.
28. Acetoacetyl-CoA <=> Acetyl-CoA. 2 Acetyl-CoA <=> CoA + Acetoacetyl-CoA (R00238, EC 2.3.1.16, 2.3.1.9). Catalysed by acetyl-CoA C-acetyltransferase: GRQ40_17785; acetyl-CoA acyltransferase: GRQ40_07285, GRQ40_15815.

Reaction sequence 3 (genes listed for only part of it)
1. Acetyl-CoA => Malonyl-CoA. ATP + Acetyl-CoA + HCO3- <=> ADP + Orthophosphate + Malonyl-CoA (R00742, EC 6.4.1.2). Catalysed by acetyl-CoA carboxylase, biotin carboxylase subunit: GRQ40_09720, accC (GRQ40_12725); acetyl-CoA carboxylase carboxyl transferase subunit alpha: accA (GRQ40_14540); acetyl-CoA carboxylase carboxyl transferase subunit beta: GRQ40_14545; acetyl-CoA carboxylase biotin carboxyl carrier protein: GRQ40_09715, accB (GRQ40_12730).
2. Malonyl-CoA => Malonyl-[acyl-carrier protein]. Malonyl-CoA + Acyl-carrier protein <=> CoA + Malonyl-[acyl-carrier protein] (R01626, EC 2.3.1.39). Catalysed by [acyl-carrier-protein] S-malonyltransferase: fabD (GRQ40_06515).
3. From the substrate of step 1: Acetyl-CoA => Acetyl-[acyl-carrier protein]. Reaction R01624. No gene is listed for this step.
4. Acetyl-[acyl-carrier protein] + Malonyl-[acyl-carrier protein] => Acetoacetyl-[acp]. Reaction R04355 (fabF), as in step 1 of reaction sequence 1.
Alternative to steps 3-4: Acetyl-CoA + Malonyl-[acyl-carrier protein] => Acetoacetyl-[acp]. Acetyl-CoA + Malonyl-[acyl-carrier protein] <=> Acetoacetyl-[acp] + CoA + CO2 (R10707, EC 2.3.1.180). Catalysed by 3-oxoacyl-[acyl-carrier-protein] synthase III: fabH (GRQ40_04205).

Further reactions
Hexadecanoic acid => Palmitoyl-CoA. ATP + Hexadecanoic acid + CoA <=> AMP + Palmitoyl-CoA + Diphosphate (R01280, EC 6.2.1.3). Catalysed by long-chain-fatty-acid---CoA ligase: GRQ40_03815, GRQ40_14310.
Hexadecanoyl-[acp] => 3-Oxostearoyl-[acp]. Hexadecanoyl-[acp] + Malonyl-[acyl-carrier protein] <=> 3-Oxostearoyl-[acp] + Acyl-carrier protein + CO2 (R07762, EC 2.3.1.179). Catalysed by 3-oxoacyl-[acyl-carrier-protein] synthase II: fabF.
3-Oxostearoyl-[acp] => (3R)-3-Hydroxyoctadecanoyl-[acyl-carrier protein]. 3-Oxostearoyl-[acp] + NADPH + H+ <=> (3R)-3-Hydroxyoctadecanoyl-[acyl-carrier protein] + NADP+ (R07763, EC 1.1.1.100). Catalysed by 3-oxoacyl-[acyl-carrier protein] reductase: GRQ40_05730, fabG, GRQ40_07025, GRQ40_14615.
(3R)-3-Hydroxyoctadecanoyl-[acyl-carrier protein] => (2E)-Octadecenoyl-[acp]. (3R)-3-Hydroxyoctadecanoyl-[acyl-carrier protein] <=> (2E)-Octadecenoyl-[acp] + H2O (R07764, EC 2.3.1.-, 4.2.1.-). Catalysed by 3-hydroxyacyl-[acyl-carrier-protein] dehydratase: fabZ.
(2E)-Octadecenoyl-[acp] => Octadecanoyl-[acyl-carrier protein]. (2E)-Octadecenoyl-[acp] + NADH + H+ <=> Octadecanoyl-[acyl-carrier protein] + NAD+ (R07765, EC 1.3.1.9). Catalysed by enoyl-[acyl-carrier protein] reductase I: fabI.

This pathway is Fatty acid metabolism - Anoxybacillus sp. PDR2.
KEGG pathway and01212
Class: Pathway map

Modules complete in this genome
beta-Oxidation, acyl-CoA synthesis (M00086)
Fatty acid biosynthesis, initiation (M00082)
Fatty acid biosynthesis, elongation (M00083)
beta-Oxidation (M00087)
